Taurine and hypotaurine metabolism in Burkholderia mallei (strain SAVP1)
Subsystem of Path2Models BMID000000140583, a genome-scale metabolic model of Burkholderia mallei (strain SAVP1). It holds 8 reactions and 17 genes.
The model assigns no subsystems; reactions are grouped by the KEGG pathway of their KEGG reaction, so a group may be only a fragment of its pathway. Arrows are two-way because the pipeline did not curate directions.

- H2O + NAD(+) + L-glutamate <-> H(+) + NADH(2-) + NH4(+) + 2-oxoglutarate in the intracellular. L-glutamate:NAD+ oxidoreductase (deaminating) (EC 1.4.1.2, 1.4.1.3, 1.4.1.4), encoded by BMASAVP1_A0353 or BMASAVP1_A3216 or BMASAVP1_A3217.
- CO(2) + ammonioacetaldehyde + succinate(2-) + HSO(3)(-) <-> 2-oxoglutarate + taurine + dioxygen in the intracellular. Taurine, 2-oxoglutarate:O2 oxidoreductase (sulfite-forming) (EC 1.14.11.17), encoded by BMASAVP1_1066 or BMASAVP1_A2135 or MetaCyc_GHFL_4597_MONOMER.
- H(+) + 3-sulfino-L-alanine <-> dioxygen + L-cysteine zwitterion in the intracellular. L-Cysteine:oxygen oxidoreductase (EC 1.13.11.20), encoded by MetaCyc_GHFL_1178_MONOMER or MetaCyc_GHFL_1179_MONOMER.
- taurine + (5-L-Glutamyl)-peptide <-> a peptide + 5-Glutamyl-taurine in the intracellular. (5-L-glutamyl)-peptide:taurine 5-glutamyltransferase (EC 2.3.2.2), encoded by BMASAVP1_0371 or BMASAVP1_A0214 or BMASAVP1_A2701.
- H2O + L-alanine zwitterion + NAD(+) <-> H(+) + NADH(2-) + NH4(+) + pyruvate in the intracellular. L-Alanine:NAD+ oxidoreductase (deaminating) (EC 1.4.1.1), encoded by BMASAVP1_A1876.
- 2 H(+) + sulfoacetaldehyde + 2 ferrocytochrome c <-> 2-hydroxyethane-1-sulfonate + 2 ferricytochrome c in the intracellular. isethionate:ferricytochrome-c oxidoreductase (EC 1.1.2.-), encoded by BMASAVP1_1463.
- CoA + acetyl phosphate(2-) <-> acetyl-CoA(4-) + phosphate in the intracellular. acetyl-CoA:phosphate acetyltransferase (EC 2.3.1.8), encoded by BMASAVP1_1286 or MetaCyc_GHFL_4817_MONOMER.
- acetyl phosphate(2-) + ADP <-> acetate + ATP in the intracellular. ATP:acetate phosphotransferase (EC 2.7.2.1, 2.7.2.15), encoded by BMASAVP1_1285 or MetaCyc_GHFL_4816_MONOMER.